De Novo Triacylglycerol Biosynthesis TG(i-20:0/10:0/a-13:0) (SMP0147495, PW149164)

Organism: Mus musculus
Category: Metabolite Pathway / Metabolic
Propagated by homology from PW040754

Description:
A triglyceride (TG, triacylglycerol, TAG, or triacylglyceride) is an ester derived from glycerol and three fatty acids. Triglycerides are the main constituents of body fat in humans and other animals, as well as vegetable fat. They are also present in the blood to enable the bidirectional transference of adipose fat and blood glucose from the liver, and are a major component of human skin oils. (Wikipedia) De novo biosynthesis of triglycerides is also known as the phosphatidic acid pathway, and it is mainly associated with the liver and adipose tissue. All membrane-localized enzymes are coloured dark green in the image. First, dihydroxyacetone phosphate (or glycerone phosphate) from glycolysis is used by the cytosolic enzyme glycerol-3-phosphate dehydrogenase [NAD(+)] to synthesize sn-glycerol 3-phosphate. Second, the mitochondrial outer membrane enzyme glycerol-3-phosphate acyltransferase esterifies an acyl-group to the sn-1 position of sn-glycerol 3-phosphate to form 1-acyl-sn-glycerol 3-phosphate (lysophosphatidic acid or LPA). The next three steps are localized to the endoplasmic reticulum membrane. The enzyme 1-acyl-sn-glycerol-3-phosphate acyltransferase converts LPA into phosphatidic acid (1,2-diacyl-sn-glycerol 3-phosphate) by esterifying an acyl-group to the sn-2 position of the glycerol backbone. Next, magnesium-dependent phosphatidate phosphatase catalyzes the conversion of phosphatidic acid into diacylglycerol. Last, the enzyme diacylglycerol O-acyltransferase synthesizes triacylglycerol from diacylglycerol and a fatty acyl-CoA.

Reactions among these elements:
1. Dihydroxyacetone phosphate + NADH => Glycerol 3-phosphate + NAD; catalysed by Glycerol-3-phosphate dehydrogenase [NAD(+)], cytoplasmic (Gpd1)
2. Isoeicosanoyl-CoA + Glycerol 3-phosphate => Coenzyme A + LysoPA(i-20:0/0:0); catalysed by Glycerol-3-phosphate acyltransferase (Gpam)
3. LysoPA(i-20:0/0:0) + Decanoyl-CoA => Coenzyme A + PA(i-20:0/10:0); catalysed by 1-Acyl-sn-glycerol-3-phosphate acyltransferase
4. PA(i-20:0/10:0) + Water => DG(i-20:0/10:0/0:0) + Phosphate; catalysed by Phosphatidate phosphatase
5. DG(i-20:0/10:0/0:0) + Anteisotridecanoyl-CoA => TG(i-20:0/10:0/a-13:0) + Coenzyme A; catalysed by Diacylglycerol O-acyltransferase

Proteins:
Glycerol-3-phosphate dehydrogenase [NAD(+)], cytoplasmic (Gpd1, P13707)

Metabolites:
Anteisotridecanoyl-CoA; Coenzyme A; Decanoyl-CoA; DG(i-20:0/10:0/0:0); Dihydroxyacetone phosphate; Glycerol 3-phosphate; Hydrogen Ion; Isoeicosanoyl-CoA; LysoPA(i-20:0/0:0); NAD; NADH; PA(i-20:0/10:0); Phosphate; TG(i-20:0/10:0/a-13:0); Water

References:
PMID 3027100, PMID 3755721, PMID 3015943, PMID 1721057, PMID 16682971, PMID 16141072, PMID 9299423, PMID 14656967, PMID 15367102, PMID 11792863, PMID 11138012, PMID 9789033